One subsystem of AGORA2 Klebsiella sp MS 92 3, a genome-scale metabolic model of Klebsiella sp MS 92 3, version 2.01: 3 reactions and 6 genes.
Reactions are grouped by the subsystem they have in other AGORA2 strains.

reaction | equation | compartment | EC | gene rule | PMID
Superoxide Dismutase | 2 proton + 2 superoxide → Hydrogen peroxide + O2 | cytoplasm | 1.15.1.1 | HMPREF9538_RS15295 or HMPREF9538_RS01185 or HMPREF9538_RS01140 | -
hydrogen peroxide reductase (thioredoxin) | Hydrogen peroxide + Reduced thioredoxin → 2 Water + Oxidized thioredoxin | cytoplasm | 1.11.1.7 | HMPREF9538_RS05205 | -
Hydrogen-Peroxide:Hydrogen-Peroxide Oxidoreductase Ec:1.11.1.6 | 2 Hydrogen peroxide → 2 Water + O2 | cytoplasm | 1.11.1.6 | HMPREF9538_RS04730 or HMPREF9538_RS07095 | -

Genes: HMPREF9538_RS15295, HMPREF9538_RS01185, HMPREF9538_RS01140, HMPREF9538_RS05205, HMPREF9538_RS04730, HMPREF9538_RS07095

Subsystem: ROS detoxification